Pathway: One carbon pool by folate - Chryseobacterium sp. 3008163
KEGG pathway chrs00670
Organism: Chryseobacterium sp. 3008163 (Prokaryotes > Bacteria > Bacteroidota > Chryseobacterium)
Genes are placed on KEGG's reference pathway by orthology. The organism may not use every step.
Only part of this genome's gene assignments is listed here.
Class: Metabolism > Metabolism of cofactors and vitamins

Methionine degradation (module M00035, complete in this genome):
1) L-Methionine => S-Adenosyl-L-methionine. Orthophosphate + Diphosphate + S-Adenosyl-L-methionine <=> ATP + L-Methionine + H2O (R00177, EC 2.5.1.6). Catalysed by S-adenosylmethionine synthetase: EAG08_12845.
2) S-Adenosyl-L-methionine => S-Adenosyl-L-homocysteine. S-Adenosyl-L-methionine + DNA cytosine <=> S-Adenosyl-L-homocysteine + 5-Methylcytosine in DNA (R04858, EC 2.1.1.37). Catalysed by DNA (cytosine-5)-methyltransferase 1: EAG08_02640, EAG08_02650, EAG08_18035.
3) S-Adenosyl-L-homocysteine => L-Homocysteine. S-Adenosyl-L-homocysteine + H2O <=> Adenosine + L-Homocysteine (R00192, EC 3.13.2.1). Catalysed by adenosylhomocysteinase: EAG08_16585.
4) L-Serine + L-Homocysteine => L-Cystathionine. L-Serine + L-Homocysteine <=> L-Cystathionine + H2O (R01290, EC 4.2.1.22). Catalysed by cystathionine beta-synthase: EAG08_05350, EAG08_20045.

C1-unit interconversion, prokaryotes (module M00140, partly present):
1) Tetrahydrofolate <=> 5,10-Methylenetetrahydrofolate. 5,10-Methylenetetrahydrofolate + Glycine + H2O <=> Tetrahydrofolate + L-Serine (R00945, EC 2.1.2.1). Catalysed by glycine hydroxymethyltransferase: EAG08_06185.
2) 5,10-Methylenetetrahydrofolate <=> 5,10-Methenyltetrahydrofolate. 5,10-Methylenetetrahydrofolate + NADP+ <=> 5,10-Methenyltetrahydrofolate + NADPH (R01220, EC 1.5.1.5). Catalysed by methylenetetrahydrofolate dehydrogenase (NADP+) / methenyltetrahydrofolate cyclohydrolase: EAG08_12515.
3) 5,10-Methenyltetrahydrofolate <=> 10-Formyltetrahydrofolate. 5,10-Methenyltetrahydrofolate + H2O <=> 10-Formyltetrahydrofolate + H+ (R01655, EC 3.5.4.9). Catalysed by methylenetetrahydrofolate dehydrogenase (NADP+) / methenyltetrahydrofolate cyclohydrolase: EAG08_12515.
4) 10-Formyltetrahydrofolate <=> Tetrahydrofolate. Reaction R00943.

Further reactions:
- L-Cystathionine => L-Cysteine. L-Cystathionine + H2O <=> L-Cysteine + Ammonia + 2-Oxobutanoate (R01001, EC 4.4.1.1). Catalysed by cystathionine gamma-lyase: EAG08_05595.
- 5-Methyltetrahydrofolate <=> Tetrahydrofolate. 5-Methyltetrahydrofolate + L-Homocysteine <=> Tetrahydrofolate + L-Methionine (R00946, EC 2.1.1.13). Catalysed by 5-methyltetrahydrofolate--homocysteine methyltransferase: metH (EAG08_08535), EAG08_08540.
- Tetrahydrofolate <=> 5,10-Methylenetetrahydrofolate. [Protein]-S8-aminomethyldihydrolipoyllysine + Tetrahydrofolate <=> Dihydrolipoylprotein + 5,10-Methylenetetrahydrofolate + Ammonia (R04125, EC 2.1.2.10). Catalysed by glycine cleavage system T protein (aminomethyltransferase): gcvT (EAG08_02770), gcvT (EAG08_17465).
- 5,10-Methylenetetrahydrofolate <=> Dihydrofolate. dUMP + 5,10-Methylenetetrahydrofolate <=> Dihydrofolate + dTMP (R02101, EC 2.1.1.45). Catalysed by thymidylate synthase: EAG08_05420.
- Dihydrofolate <=> Tetrahydrofolate. Tetrahydrofolate + NAD+ <=> Dihydrofolate + NADH + H+ (R00936, EC 1.5.1.3). Catalysed by dihydrofolate reductase: EAG08_14750.
- Dihydrofolate <=> Tetrahydrofolate. Tetrahydrofolate + NADP+ <=> Dihydrofolate + NADPH + H+ (R00939, EC 1.5.1.3). Catalysed by dihydrofolate reductase: EAG08_14750.
- 5,10-Methylenetetrahydrofolate => 5-Methyltetrahydrofolate. 5-Methyltetrahydrofolate + NAD+ <=> 5,10-Methylenetetrahydrofolate + NADH + H+ (R07168, EC 1.5.1.54). Catalysed by methylenetetrahydrofolate reductase (NADH): metF (EAG08_08530).
- 5,10-Methenyltetrahydrofolate => Folinic acid. Folinic acid <=> 5,10-Methenyltetrahydrofolate + H2O (R02300, EC 2.1.2.10). Catalysed by glycine cleavage system T protein (aminomethyltransferase): gcvT.
- 5,10-Methenyltetrahydrofolate => Tetrahydrofolate. 5'-Phosphoribosylglycinamide + 5,10-Methenyltetrahydrofolate + H2O <=> 5'-Phosphoribosyl-N-formylglycinamide + Tetrahydrofolate (R04326, EC 2.1.2.2). Catalysed by phosphoribosylglycinamide formyltransferase 1: purN (EAG08_02540).
- 10-Formyltetrahydrofolate <=> Tetrahydrofolate. 10-Formyltetrahydrofolate + 5'-Phosphoribosylglycinamide <=> Tetrahydrofolate + 5'-Phosphoribosyl-N-formylglycinamide (R04325, EC 2.1.2.2). Catalysed by phosphoribosylglycinamide formyltransferase 1: purN.
- 10-Formyltetrahydrofolate <=> Tetrahydrofolate. 10-Formyltetrahydrofolate + 1-(5'-Phosphoribosyl)-5-amino-4-imidazolecarboxamide <=> Tetrahydrofolate + 1-(5'-Phosphoribosyl)-5-formamido-4-imidazolecarboxamide (R04560, EC 2.1.2.3). Catalysed by phosphoribosylaminoimidazolecarboxamide formyltransferase / IMP cyclohydrolase: purH (EAG08_02535).
- Folate => Tetrahydrofolate. Tetrahydrofolate + 2 NAD+ <=> Folate + 2 NADH + 2 H+ (R00937, EC 1.5.1.3). Catalysed by dihydrofolate reductase: EAG08_14750.
- Folate => Tetrahydrofolate. Tetrahydrofolate + 2 NADP+ <=> Folate + 2 NADPH + 2 H+ (R00940, EC 1.5.1.3). Catalysed by dihydrofolate reductase: EAG08_14750.
- Folate <=> Dihydrofolate. Dihydrofolate + NAD+ <=> Folate + NADH + H+ (R02235, EC 1.5.1.3). Catalysed by dihydrofolate reductase: EAG08_14750.
- Folate <=> Dihydrofolate. Dihydrofolate + NADP+ <=> Folate + NADPH + H+ (R02236, EC 1.5.1.3). Catalysed by dihydrofolate reductase: EAG08_14750.

Other genes on the map:
- gcvP (EAG08_18560): glycine dehydrogenase (aminomethyl-transferring) [K00281; EC 1.4.4.2]
- lpdA (EAG08_01925): dihydrolipoyl dehydrogenase [K00382; EC 1.8.1.4]
- lpdA (EAG08_04560): dihydrolipoyl dehydrogenase [K00382; EC 1.8.1.4]
- lpdA (EAG08_19290): dihydrolipoyl dehydrogenase [K00382; EC 1.8.1.4]

Modules complete in this genome:
- Methionine degradation (M00035)
- Cysteine biosynthesis, homocysteine + serine => cysteine (M00338)
- Glycine cleavage system (M00621)
